Pathway: Biosynthesis of secondary metabolites - Stanieria cyanosphaera (part 1 of 3)
KEGG pathway scs01110
Organism: Stanieria cyanosphaera (Prokaryotes > Bacteria > Cyanobacteriota > Stanieria)
Derived from the reference map by orthology, which does not show that the pathway is active here.
Class: Pathway map

Tocopherol/tocotorienol biosynthesis, homogentisate + phytyl/geranylgeranyl-PP => tocopherol/tocotorienol (module M00112, complete in this genome)
Step 1: Phytyl diphosphate + Homogentisate <=> 2-Methyl-6-phytylquinol. Phytyl diphosphate + Homogentisate <=> 2-Methyl-6-phytylquinol + Diphosphate + CO2 (R07500, EC 2.5.1.115). Catalysed by homogentisate phytyltransferase / homogentisate geranylgeranyltransferase: Sta7437_3668.
Step 2: 2-Methyl-6-phytylquinol <=> 2,3-Dimethyl-5-phytylquinol. 2-Methyl-6-phytylquinol + S-Adenosyl-L-methionine <=> 2,3-Dimethyl-5-phytylquinol + S-Adenosyl-L-homocysteine (R07501, EC 2.1.1.295). Catalysed by MPBQ/MSBQ methyltransferase: Sta7437_4216.
Step 3: 2,3-Dimethyl-5-phytylquinol <=> gamma-Tocopherol (R07502, EC 5.5.1.24). Catalysed by tocopherol cyclase: Sta7437_3667.
Step 4: gamma-Tocopherol <=> alpha-Tocopherol. S-Adenosyl-L-methionine + gamma-Tocopherol <=> S-Adenosyl-L-homocysteine + alpha-Tocopherol (R07236, EC 2.1.1.95). Catalysed by tocopherol O-methyltransferase: Sta7437_3159.
Step 5: From the product of step 1: 2-Methyl-6-phytylquinol <=> delta-Tocopherol (R07503, EC 5.5.1.24). Catalysed by tocopherol cyclase: Sta7437_3667.
Step 6: delta-Tocopherol <=> beta-Tocopherol. delta-Tocopherol + S-Adenosyl-L-methionine <=> beta-Tocopherol + S-Adenosyl-L-homocysteine (R07504, EC 2.1.1.95). Catalysed by tocopherol O-methyltransferase: Sta7437_3159.
Step 7: From the substrate of step 1: Geranylgeranyl diphosphate + Homogentisate <=> 6-Geranylgeranyl-2-methylbenzene-1,4-diol. Geranylgeranyl diphosphate + Homogentisate <=> Diphosphate + 6-Geranylgeranyl-2-methylbenzene-1,4-diol + CO2 (R10708, EC 2.5.1.116). Catalysed by homogentisate phytyltransferase / homogentisate geranylgeranyltransferase: Sta7437_3668.
Step 8: 6-Geranylgeranyl-2-methylbenzene-1,4-diol <=> 6-Geranylgeranyl-2,3-dimethylbenzene-1,4-diol. S-Adenosyl-L-methionine + 6-Geranylgeranyl-2-methylbenzene-1,4-diol <=> S-Adenosyl-L-homocysteine + 6-Geranylgeranyl-2,3-dimethylbenzene-1,4-diol (R10710, EC 2.1.1.295). Catalysed by MPBQ/MSBQ methyltransferase: Sta7437_4216.
Step 9: 6-Geranylgeranyl-2,3-dimethylbenzene-1,4-diol <=> gamma-Tocotrienol. gamma-Tocotrienol <=> 6-Geranylgeranyl-2,3-dimethylbenzene-1,4-diol (R10624, EC 5.5.1.24). Catalysed by tocopherol cyclase: Sta7437_3667.
Step 10: gamma-Tocotrienol <=> alpha-Tocotrienol. S-Adenosyl-L-methionine + gamma-Tocotrienol <=> S-Adenosyl-L-homocysteine + alpha-Tocotrienol (R10491, EC 2.1.1.95). Catalysed by tocopherol O-methyltransferase: Sta7437_3159.
Step 11: From the product of step 7: 6-Geranylgeranyl-2-methylbenzene-1,4-diol <=> delta-Tocotrienol. delta-Tocotrienol <=> 6-Geranylgeranyl-2-methylbenzene-1,4-diol (R10623, EC 5.5.1.24). Catalysed by tocopherol cyclase: Sta7437_3667.
Step 12: delta-Tocotrienol <=> beta-Tocotrienol. S-Adenosyl-L-methionine + delta-Tocotrienol <=> S-Adenosyl-L-homocysteine + beta-Tocotrienol (R10492, EC 2.1.1.95). Catalysed by tocopherol O-methyltransferase: Sta7437_3159.

Lycopene biosynthesis, geranylgeranyl-PP => lycopene (module M00097, complete in this genome)
Step 1: Geranylgeranyl diphosphate <=> Prephytoene diphosphate. 2 Geranylgeranyl diphosphate <=> Diphosphate + Prephytoene diphosphate (R02065, EC 2.5.1.32). Catalysed by 15-cis-phytoene synthase: Sta7437_3290.
Step 2: Prephytoene diphosphate <=> 15-cis-Phytoene. Prephytoene diphosphate <=> Diphosphate + 15-cis-Phytoene (R04218, EC 2.5.1.32). Catalysed by 15-cis-phytoene synthase: Sta7437_3290.
Step 3: 15-cis-Phytoene <=> 15,9'-dicis-Phytofluene. 15-cis-Phytoene + Plastoquinone <=> 15,9'-dicis-Phytofluene + Plastoquinol (R09653, EC 1.3.5.5). Catalysed by 15-cis-phytoene desaturase: Sta7437_3291.
Step 4: 15,9'-dicis-Phytofluene <=> 9,15,9'-tricis-zeta-Carotene. 15,9'-dicis-Phytofluene + Plastoquinone <=> 9,15,9'-tricis-zeta-Carotene + Plastoquinol (R09654, EC 1.3.5.5). Catalysed by 15-cis-phytoene desaturase: Sta7437_3291.
Step 5: 9,15,9'-tricis-zeta-Carotene <=> 9,9'-dicis-zeta-Carotene (R09655, EC 5.2.1.12). Catalysed by zeta-carotene isomerase: Sta7437_0113.
Step 6: 9,9'-dicis-zeta-Carotene <=> 7,9,9'-tricis-Neurosporene. 9,9'-dicis-zeta-Carotene + Quinone <=> 7,9,9'-tricis-Neurosporene + Hydroquinone (R09656, EC 1.3.5.6). Catalysed by zeta-carotene desaturase: Sta7437_0865.
Step 7: 7,9,9'-tricis-Neurosporene <=> 7,9,7',9'-tetracis-Lycopene. 7,9,9'-tricis-Neurosporene + Quinone <=> 7,9,7',9'-tetracis-Lycopene + Hydroquinone (R09658, EC 1.3.5.6). Catalysed by zeta-carotene desaturase: Sta7437_0865.
Step 8: 7,9,7',9'-tetracis-Lycopene <=> Lycopene (R07512, EC 5.2.1.13). Catalysed by prolycopene isomerase: Sta7437_2143.
Step 9: From the product of step 2: 15-cis-Phytoene <=> all-trans-Phytofluene. Reaction R09692. No gene is listed for this step.
Step 10: all-trans-Phytofluene <=> all-trans-zeta-Carotene. all-trans-Phytofluene + Acceptor <=> all-trans-zeta-Carotene + Reduced acceptor (R04787, EC 1.3.5.5). Catalysed by 15-cis-phytoene desaturase: Sta7437_3291.
Step 11: all-trans-zeta-Carotene <=> all-trans-Neurosporene. all-trans-zeta-Carotene + Reduced acceptor + Oxygen <=> all-trans-Neurosporene + 2 H2O + Acceptor (R04798, EC 1.3.5.6). Catalysed by zeta-carotene desaturase: Sta7437_0865.
Step 12: all-trans-Neurosporene <=> Lycopene. all-trans-Neurosporene + Reduced acceptor + Oxygen <=> Lycopene + Acceptor + 2 H2O (R04800, EC 1.3.5.6). Catalysed by zeta-carotene desaturase: Sta7437_0865.

Valine/isoleucine biosynthesis, pyruvate => valine / 2-oxobutanoate => isoleucine (module M00019, complete in this genome)
Step 1: Pyruvate <=> (S)-2-Acetolactate. (S)-2-Acetolactate + CO2 <=> 2 Pyruvate (R00226, EC 2.2.1.6). Catalysed by acetolactate synthase I/II/III large subunit: Sta7437_0659, Sta7437_4288; acetolactate synthase I/III small subunit: Sta7437_4105.
Step 2: (S)-2-Acetolactate <=> 3-Hydroxy-3-methyl-2-oxobutanoic acid (R05071, EC 1.1.1.86). Catalysed by ketol-acid reductoisomerase: Sta7437_3253.
Step 3: 3-Hydroxy-3-methyl-2-oxobutanoic acid <=> (R)-2,3-Dihydroxy-3-methylbutanoate. (R)-2,3-Dihydroxy-3-methylbutanoate + NADP+ <=> 3-Hydroxy-3-methyl-2-oxobutanoic acid + NADPH + H+ (R04440, EC 1.1.1.86). Catalysed by ketol-acid reductoisomerase: Sta7437_3253.
- Alternative to steps 2-3: (S)-2-Acetolactate => (R)-2,3-Dihydroxy-3-methylbutanoate. (R)-2,3-Dihydroxy-3-methylbutanoate + NADP+ <=> (S)-2-Acetolactate + NADPH + H+ (R04439, EC 1.1.1.86). Catalysed by ketol-acid reductoisomerase: Sta7437_3253.
Step 4: (R)-2,3-Dihydroxy-3-methylbutanoate <=> 3-Methyl-2-oxobutanoic acid. (R)-2,3-Dihydroxy-3-methylbutanoate <=> 3-Methyl-2-oxobutanoic acid + H2O (R04441, EC 4.2.1.9). Catalysed by dihydroxy-acid dehydratase: Sta7437_2560.
Step 5: 3-Methyl-2-oxobutanoic acid <=> L-Valine. L-Valine + 2-Oxoglutarate <=> 3-Methyl-2-oxobutanoic acid + L-Glutamate (R01214, EC 2.6.1.42). Catalysed by branched-chain amino acid aminotransferase: Sta7437_2359.
Step 6: New starting compound: 2-Oxobutanoate <=> (S)-2-Aceto-2-hydroxybutanoate. Pyruvate + 2-Oxobutanoate <=> (S)-2-Aceto-2-hydroxybutanoate + CO2 (R08648, EC 2.2.1.6). Catalysed by acetolactate synthase I/II/III large subunit: Sta7437_0659, Sta7437_4288; acetolactate synthase I/III small subunit: Sta7437_4105.
Step 7: (S)-2-Aceto-2-hydroxybutanoate <=> (R)-3-Hydroxy-3-methyl-2-oxopentanoate (R05069, EC 1.1.1.86). Catalysed by ketol-acid reductoisomerase: Sta7437_3253.
Step 8: (R)-3-Hydroxy-3-methyl-2-oxopentanoate <=> (R)-2,3-Dihydroxy-3-methylpentanoate. (R)-2,3-Dihydroxy-3-methylpentanoate + NADP+ <=> (R)-3-Hydroxy-3-methyl-2-oxopentanoate + NADPH + H+ (R05068, EC 1.1.1.86). Catalysed by ketol-acid reductoisomerase: Sta7437_3253.
Step 9: (R)-2,3-Dihydroxy-3-methylpentanoate <=> (S)-3-Methyl-2-oxopentanoic acid. (R)-2,3-Dihydroxy-3-methylpentanoate <=> (S)-3-Methyl-2-oxopentanoic acid + H2O (R05070, EC 4.2.1.9). Catalysed by dihydroxy-acid dehydratase: Sta7437_2560.
Step 10: (S)-3-Methyl-2-oxopentanoic acid <=> L-Isoleucine. L-Isoleucine + 2-Oxoglutarate <=> (S)-3-Methyl-2-oxopentanoic acid + L-Glutamate (R02199, EC 2.6.1.42). Catalysed by branched-chain amino acid aminotransferase: Sta7437_2359.

Phylloquinone biosynthesis, chorismate (+ phytyl-PP) => phylloquinol (module M00932, complete in this genome)
Step 1: Chorismate <=> Isochorismate (R01717, EC 5.4.4.2). Catalysed by menaquinone-specific isochorismate synthase: Sta7437_2363.
Step 2: Isochorismate <=> 2-Succinyl-5-enolpyruvyl-6-hydroxy-3-cyclohexene-1-carboxylate. Isochorismate + 2-Oxoglutarate <=> 2-Succinyl-5-enolpyruvyl-6-hydroxy-3-cyclohexene-1-carboxylate + CO2 (R08165, EC 2.2.1.9). Catalysed by 2-succinyl-5-enolpyruvyl-6-hydroxy-3-cyclohexene-1-carboxylate synthase: Sta7437_2364.
Step 3: 2-Succinyl-5-enolpyruvyl-6-hydroxy-3-cyclohexene-1-carboxylate <=> (1R,6R)-6-Hydroxy-2-succinylcyclohexa-2,4-diene-1-carboxylate. 2-Succinyl-5-enolpyruvyl-6-hydroxy-3-cyclohexene-1-carboxylate <=> (1R,6R)-6-Hydroxy-2-succinylcyclohexa-2,4-diene-1-carboxylate + Pyruvate (R08166, EC 4.2.99.20). Catalysed by 2-succinyl-6-hydroxy-2,4-cyclohexadiene-1-carboxylate synthase: Sta7437_1787.
Step 4: (1R,6R)-6-Hydroxy-2-succinylcyclohexa-2,4-diene-1-carboxylate <=> 2-Succinylbenzoate. 2-Succinylbenzoate + H2O <=> (1R,6R)-6-Hydroxy-2-succinylcyclohexa-2,4-diene-1-carboxylate (R04031, EC 4.2.1.113). Catalysed by o-succinylbenzoate synthase: Sta7437_1043.
Step 5: 2-Succinylbenzoate <=> 2-Succinylbenzoyl-CoA. ATP + 2-Succinylbenzoate + CoA <=> AMP + Diphosphate + 2-Succinylbenzoyl-CoA (R04030, EC 6.2.1.26). Catalysed by o-succinylbenzoate---CoA ligase: Sta7437_4197.
Step 6: 2-Succinylbenzoyl-CoA <=> 1,4-Dihydroxy-2-naphthoyl-CoA. 2-Succinylbenzoyl-CoA <=> 1,4-Dihydroxy-2-naphthoyl-CoA + H2O (R07263, EC 4.1.3.36). Catalysed by naphthoate synthase: Sta7437_4246.
Step 7: 1,4-Dihydroxy-2-naphthoyl-CoA <=> 1,4-Dihydroxy-2-naphthoate. 1,4-Dihydroxy-2-naphthoyl-CoA + H2O <=> 1,4-Dihydroxy-2-naphthoate + CoA (R07262, EC 3.1.2.28). Catalysed by 1,4-dihydroxy-2-naphthoyl-CoA hydrolase: Sta7437_4109.
Step 8: 1,4-Dihydroxy-2-naphthoate => 2-Carboxy-1,4-naphthoquinone. Reaction R12254. No gene is listed for this step.
Step 9: 2-Carboxy-1,4-naphthoquinone + Phytyl diphosphate <=> 2-Phytyl-1,4-naphthoquinone. Phytyl diphosphate + 2-Carboxy-1,4-naphthoquinone <=> 2-Phytyl-1,4-naphthoquinone + Diphosphate + CO2 (R12255, EC 2.5.1.130). Catalysed by 2-carboxy-1,4-naphthoquinone phytyltransferase: Sta7437_2362.
Step 10: 2-Phytyl-1,4-naphthoquinone <=> Demethylphylloquinol. 2-Phytyl-1,4-naphthoquinone + NADPH + H+ <=> Demethylphylloquinol + NADP+ (R11061, EC 1.6.5.12). Catalysed by demethylphylloquinone reductase: Sta7437_2980, Sta7437_3640.
Step 11: Demethylphylloquinol <=> Phylloquinol. Demethylphylloquinol + S-Adenosyl-L-methionine <=> Phylloquinol + S-Adenosyl-L-homocysteine (R04994, EC 2.1.1.329). Catalysed by demethylphylloquinol methyltransferase: Sta7437_4306.

Heme biosynthesis, plants and bacteria, glutamate => heme (module M00121, complete in this genome)
Step 1: L-Glutamate <=> L-Glutamyl-tRNA(Glu). tRNA(Glu) + L-Glutamate + ATP <=> L-Glutamyl-tRNA(Glu) + Diphosphate + AMP (R05578, EC 6.1.1.17). Catalysed by glutamyl-tRNA synthetase: Sta7437_0847.
Step 2: L-Glutamyl-tRNA(Glu) <=> (S)-4-Amino-5-oxopentanoate. L-Glutamyl-tRNA(Glu) + NADPH + H+ <=> (S)-4-Amino-5-oxopentanoate + tRNA(Glu) + NADP+ (R04109, EC 1.2.1.70). Catalysed by glutamyl-tRNA reductase: Sta7437_1825.
Step 3: (S)-4-Amino-5-oxopentanoate <=> 5-Aminolevulinate. 5-Aminolevulinate <=> (S)-4-Amino-5-oxopentanoate (R02272, EC 5.4.3.8). Catalysed by glutamate-1-semialdehyde 2,1-aminomutase: Sta7437_2662, Sta7437_3096.
Step 4: 5-Aminolevulinate <=> Porphobilinogen. 2 5-Aminolevulinate <=> Porphobilinogen + 2 H2O (R00036, EC 4.2.1.24). Catalysed by porphobilinogen synthase: Sta7437_R0045.
Step 5: Porphobilinogen <=> Hydroxymethylbilane. 4 Porphobilinogen + H2O <=> Hydroxymethylbilane + 4 Ammonia (R00084, EC 2.5.1.61). Catalysed by hydroxymethylbilane synthase: Sta7437_1328.
Step 6: Hydroxymethylbilane <=> Uroporphyrinogen III. Hydroxymethylbilane <=> Uroporphyrinogen III + H2O (R03165, EC 4.2.1.75). Catalysed by uroporphyrinogen III methyltransferase / synthase: Sta7437_2471.
Step 7: Uroporphyrinogen III <=> Coproporphyrinogen III. Uroporphyrinogen III <=> Coproporphyrinogen III + 4 CO2 (R03197, EC 4.1.1.37). Catalysed by uroporphyrinogen decarboxylase: Sta7437_1846.
Step 8: Coproporphyrinogen III <=> Protoporphyrinogen IX. Coproporphyrinogen III + Oxygen <=> Protoporphyrinogen IX + 2 CO2 + 2 H2O (R03220, EC 1.3.3.3). Catalysed by coproporphyrinogen III oxidase: Sta7437_3889.
Step 9: Protoporphyrinogen IX => Protoporphyrin. Protoporphyrinogen IX + 3 Acceptor <=> Protoporphyrin + 3 Reduced acceptor (R12605, EC 1.3.99.-). Catalysed by protoporphyrinogen IX oxidase: Sta7437_3301.
Step 10: Protoporphyrin <=> Heme. Protoporphyrin + Fe2+ <=> Heme + 2 H+ (R00310, EC 4.98.1.1). Catalysed by protoporphyrin/coproporphyrin ferrochelatase: Sta7437_0612, Sta7437_1808.

C5 isoprenoid biosynthesis, non-mevalonate pathway (module M00096, complete in this genome)
Step 1: D-Glyceraldehyde 3-phosphate + Pyruvate <=> 1-Deoxy-D-xylulose 5-phosphate. Pyruvate + D-Glyceraldehyde 3-phosphate <=> 1-Deoxy-D-xylulose 5-phosphate + CO2 (R05636, EC 2.2.1.7). Catalysed by 1-deoxy-D-xylulose-5-phosphate synthase: Sta7437_3224.
Step 2: 1-Deoxy-D-xylulose 5-phosphate <=> 2-C-Methyl-D-erythritol 4-phosphate. 2-C-Methyl-D-erythritol 4-phosphate + NADP+ <=> 1-Deoxy-D-xylulose 5-phosphate + NADPH + H+ (R05688, EC 1.1.1.267). Catalysed by 1-deoxy-D-xylulose-5-phosphate reductoisomerase: Sta7437_1236.
Step 3: 2-C-Methyl-D-erythritol 4-phosphate <=> 4-(Cytidine 5'-diphospho)-2-C-methyl-D-erythritol. 2-C-Methyl-D-erythritol 4-phosphate + CTP <=> 4-(Cytidine 5'-diphospho)-2-C-methyl-D-erythritol + Diphosphate (R05633, EC 2.7.7.60). Catalysed by 2-C-methyl-D-erythritol 4-phosphate cytidylyltransferase: Sta7437_2032.
Step 4: 4-(Cytidine 5'-diphospho)-2-C-methyl-D-erythritol <=> 2-Phospho-4-(cytidine 5'-diphospho)-2-C-methyl-D-erythritol. 4-(Cytidine 5'-diphospho)-2-C-methyl-D-erythritol + ATP <=> 2-Phospho-4-(cytidine 5'-diphospho)-2-C-methyl-D-erythritol + ADP (R05634, EC 2.7.1.148). Catalysed by 4-diphosphocytidyl-2-C-methyl-D-erythritol kinase: Sta7437_3136.
Step 5: 2-Phospho-4-(cytidine 5'-diphospho)-2-C-methyl-D-erythritol <=> 2-C-Methyl-D-erythritol 2,4-cyclodiphosphate. 2-Phospho-4-(cytidine 5'-diphospho)-2-C-methyl-D-erythritol <=> 2-C-Methyl-D-erythritol 2,4-cyclodiphosphate + CMP (R05637, EC 4.6.1.12). Catalysed by 2-C-methyl-D-erythritol 2,4-cyclodiphosphate synthase: Sta7437_1926.
Step 6: 2-C-Methyl-D-erythritol 2,4-cyclodiphosphate <=> 1-Hydroxy-2-methyl-2-butenyl 4-diphosphate. 2-C-Methyl-D-erythritol 2,4-cyclodiphosphate + 2 Reduced ferredoxin <=> 1-Hydroxy-2-methyl-2-butenyl 4-diphosphate + H2O + 2 Oxidized ferredoxin (R08689, EC 1.17.7.1). Catalysed by (E)-4-hydroxy-3-methylbut-2-enyl-diphosphate synthase: Sta7437_2140. Alternatively: 1-Hydroxy-2-methyl-2-butenyl 4-diphosphate + H2O + Oxidized flavodoxin <=> 2-C-Methyl-D-erythritol 2,4-cyclodiphosphate + Reduced flavodoxin (R10859, EC 1.17.7.3). Catalysed by (E)-4-hydroxy-3-methylbut-2-enyl-diphosphate synthase: Sta7437_2140.
Step 7: 1-Hydroxy-2-methyl-2-butenyl 4-diphosphate <=> Isopentenyl diphosphate. 1-Hydroxy-2-methyl-2-butenyl 4-diphosphate + 2 Reduced ferredoxin + 2 H+ <=> Isopentenyl diphosphate + 2 Oxidized ferredoxin + H2O (R05884, EC 1.17.7.4). Catalysed by 4-hydroxy-3-methylbut-2-en-1-yl diphosphate reductase: Sta7437_2316.
Step 8: Isopentenyl diphosphate <=> Dimethylallyl diphosphate (R01123, EC 5.3.3.2). Catalysed by isopentenyl-diphosphate Delta-isomerase: Sta7437_1848.

Lysine biosynthesis, DAP aminotransferase pathway, aspartate => lysine (module M00527, complete in this genome)
Step 1: L-Aspartate <=> 4-Phospho-L-aspartate. ATP + L-Aspartate <=> ADP + 4-Phospho-L-aspartate (R00480, EC 2.7.2.4). Catalysed by aspartate kinase: Sta7437_2397.
Step 2: 4-Phospho-L-aspartate <=> L-Aspartate 4-semialdehyde. L-Aspartate 4-semialdehyde + Orthophosphate + NADP+ <=> 4-Phospho-L-aspartate + NADPH + H+ (R02291, EC 1.2.1.11). Catalysed by aspartate-semialdehyde dehydrogenase: Sta7437_2526.
Step 3: L-Aspartate 4-semialdehyde <=> (2S,4S)-4-Hydroxy-2,3,4,5-tetrahydrodipicolinate. L-Aspartate 4-semialdehyde + Pyruvate <=> (2S,4S)-4-Hydroxy-2,3,4,5-tetrahydrodipicolinate + H2O (R10147, EC 4.3.3.7). Catalysed by 4-hydroxy-tetrahydrodipicolinate synthase: Sta7437_2527.
Step 4: (2S,4S)-4-Hydroxy-2,3,4,5-tetrahydrodipicolinate <=> 2,3,4,5-Tetrahydrodipicolinate. 2,3,4,5-Tetrahydrodipicolinate + NAD+ + H2O <=> (2S,4S)-4-Hydroxy-2,3,4,5-tetrahydrodipicolinate + NADH + H+ (R04198, EC 1.17.1.8). Catalysed by 4-hydroxy-tetrahydrodipicolinate reductase: Sta7437_1522. Alternatively: 2,3,4,5-Tetrahydrodipicolinate + NADP+ + H2O <=> (2S,4S)-4-Hydroxy-2,3,4,5-tetrahydrodipicolinate + NADPH + H+ (R04199, EC 1.17.1.8). Catalysed by 4-hydroxy-tetrahydrodipicolinate reductase: Sta7437_1522.
Step 5: 2,3,4,5-Tetrahydrodipicolinate <=> LL-2,6-Diaminoheptanedioate. LL-2,6-Diaminoheptanedioate + 2-Oxoglutarate <=> 2,3,4,5-Tetrahydrodipicolinate + L-Glutamate + H2O (R07613, EC 2.6.1.83). Catalysed by LL-diaminopimelate aminotransferase: Sta7437_2464, Sta7437_3525.
Step 6: LL-2,6-Diaminoheptanedioate <=> meso-2,6-Diaminoheptanedioate (R02735, EC 5.1.1.7). Catalysed by diaminopimelate epimerase: Sta7437_3206.
Step 7: meso-2,6-Diaminoheptanedioate <=> L-Lysine. meso-2,6-Diaminoheptanedioate <=> L-Lysine + CO2 (R00451, EC 4.1.1.20). Catalysed by diaminopimelate decarboxylase: Sta7437_0388.

Tryptophan biosynthesis, chorismate => tryptophan (module M00023, complete in this genome)
Step 1: Chorismate <=> Anthranilate. Chorismate + Ammonia <=> Anthranilate + Pyruvate + H2O (R00985, EC 4.1.3.27). Catalysed by anthranilate synthase component I: Sta7437_3895; anthranilate synthase component II: Sta7437_0212. Alternatively: Chorismate + L-Glutamine <=> Anthranilate + Pyruvate + L-Glutamate (R00986, EC 4.1.3.27). Catalysed by anthranilate synthase component I: Sta7437_3895; anthranilate synthase component II: Sta7437_0212.
Step 2: Anthranilate <=> N-(5-Phospho-D-ribosyl)anthranilate. N-(5-Phospho-D-ribosyl)anthranilate + Diphosphate <=> Anthranilate + 5-Phospho-alpha-D-ribose 1-diphosphate (R01073, EC 2.4.2.18). Catalysed by anthranilate phosphoribosyltransferase: Sta7437_1230.
Step 3: N-(5-Phospho-D-ribosyl)anthranilate <=> 1-(2-Carboxyphenylamino)-1-deoxy-D-ribulose 5-phosphate (R03509, EC 5.3.1.24). Catalysed by phosphoribosylanthranilate isomerase: Sta7437_1078.
Step 4: 1-(2-Carboxyphenylamino)-1-deoxy-D-ribulose 5-phosphate <=> Indoleglycerol phosphate. 1-(2-Carboxyphenylamino)-1-deoxy-D-ribulose 5-phosphate <=> Indoleglycerol phosphate + CO2 + H2O (R03508, EC 4.1.1.48). Catalysed by indole-3-glycerol phosphate synthase: Sta7437_3916.
Step 5: Indoleglycerol phosphate <=> L-Tryptophan. L-Serine + Indoleglycerol phosphate <=> L-Tryptophan + D-Glyceraldehyde 3-phosphate + H2O (R02722, EC 4.2.1.20). Catalysed by tryptophan synthase alpha chain: Sta7437_2033; tryptophan synthase beta chain: Sta7437_2968.

Threonine biosynthesis, aspartate => homoserine => threonine (module M00018, complete in this genome)
Step 1: L-Aspartate <=> 4-Phospho-L-aspartate. Reaction R00480 (Sta7437_2397), as in step 1 of module M00527.
Step 2: 4-Phospho-L-aspartate <=> L-Aspartate 4-semialdehyde. Reaction R02291 (Sta7437_2526), as in step 2 of module M00527.
Step 3: L-Aspartate 4-semialdehyde <=> L-Homoserine. L-Homoserine + NAD+ <=> L-Aspartate 4-semialdehyde + NADH + H+ (R01773, EC 1.1.1.3). Catalysed by homoserine dehydrogenase: Sta7437_0845. Alternatively: L-Homoserine + NADP+ <=> L-Aspartate 4-semialdehyde + NADPH + H+ (R01775, EC 1.1.1.3). Catalysed by homoserine dehydrogenase: Sta7437_0845.
Step 4: L-Homoserine <=> O-Phospho-L-homoserine. ATP + L-Homoserine <=> ADP + O-Phospho-L-homoserine (R01771, EC 2.7.1.39). Catalysed by homoserine kinase: Sta7437_1823.
Step 5: O-Phospho-L-homoserine <=> L-Threonine. O-Phospho-L-homoserine + H2O <=> L-Threonine + Orthophosphate (R01466, EC 4.2.3.1). Catalysed by threonine synthase: Sta7437_0024, Sta7437_3343.

Ornithine-ammonia cycle (module M00978, complete in this genome)
Step 1: Ammonia <=> L-Glutamine. ATP + L-Glutamate + Ammonia <=> ADP + Orthophosphate + L-Glutamine (R00253, EC 6.3.1.2). Catalysed by glutamine synthetase: Sta7437_1933.
Step 2: L-Glutamine <=> Carbamoyl phosphate. 2 ATP + L-Glutamine + HCO3- + H2O <=> 2 ADP + Orthophosphate + L-Glutamate + Carbamoyl phosphate (R00575, EC 6.3.5.5). Catalysed by carbamoyl-phosphate synthase large subunit: Sta7437_2258; carbamoyl-phosphate synthase small subunit: Sta7437_0326.
Step 3: Carbamoyl phosphate <=> L-Citrulline. Carbamoyl phosphate + L-Ornithine <=> Orthophosphate + L-Citrulline (R01398, EC 2.1.3.3). Catalysed by ornithine carbamoyltransferase: Sta7437_1366.
Step 4: L-Citrulline <=> N-(L-Arginino)succinate. ATP + L-Citrulline + L-Aspartate <=> AMP + Diphosphate + N-(L-Arginino)succinate (R01954, EC 6.3.4.5). Catalysed by argininosuccinate synthase: Sta7437_4331.
Step 5: N-(L-Arginino)succinate <=> L-Arginine. N-(L-Arginino)succinate <=> Fumarate + L-Arginine (R01086, EC 4.3.2.1). Catalysed by argininosuccinate lyase: Sta7437_2323.
Step 6: L-Arginine <=> CO2 + Ammonia. L-Arginine + 2 H2O <=> L-Ornithine + CO2 + 2 Ammonia (R13308, EC 3.5.3.27). Catalysed by arginine dihydrolase / ornithine cyclodeaminase: Sta7437_2134.

Leucine biosynthesis, 2-oxoisovalerate => 2-oxoisocaproate (module M00432, complete in this genome)
Step 1: 3-Methyl-2-oxobutanoic acid + Acetyl-CoA <=> alpha-Isopropylmalate. alpha-Isopropylmalate + CoA <=> Acetyl-CoA + 3-Methyl-2-oxobutanoic acid + H2O (R01213, EC 2.3.3.13). Catalysed by 2-isopropylmalate synthase: Sta7437_0197, Sta7437_0403, Sta7437_4142.
Step 2: alpha-Isopropylmalate <=> (2R,3S)-3-Isopropylmalate. alpha-Isopropylmalate <=> 2-Isopropylmaleate + H2O (R03968, EC 4.2.1.33). Catalysed by 3-isopropylmalate/(R)-2-methylmalate dehydratase large subunit: Sta7437_1964; 3-isopropylmalate/(R)-2-methylmalate dehydratase small subunit: Sta7437_2860. Then: (2R,3S)-3-Isopropylmalate <=> 2-Isopropylmaleate + H2O (R04001, EC 4.2.1.33). Catalysed by 3-isopropylmalate/(R)-2-methylmalate dehydratase large subunit: Sta7437_1964; 3-isopropylmalate/(R)-2-methylmalate dehydratase small subunit: Sta7437_2860.
Step 3: (2R,3S)-3-Isopropylmalate => 4-Methyl-2-oxopentanoate. (2R,3S)-3-Isopropylmalate + NAD+ <=> (2S)-2-Isopropyl-3-oxosuccinate + NADH + H+ (R04426, EC 1.1.1.85). Catalysed by 3-isopropylmalate dehydrogenase: Sta7437_2590. Then: 4-Methyl-2-oxopentanoate + CO2 <=> (2S)-2-Isopropyl-3-oxosuccinate (R01652). Non-enzymatic.

dTDP-L-Rha biosynthesis, Glc-1P => dTDP-L-Rha (module M00793, complete in this genome)
Step 1: D-Glucose 1-phosphate <=> dTDP-glucose. dTTP + D-Glucose 1-phosphate <=> Diphosphate + dTDP-glucose (R02328, EC 2.7.7.24). Catalysed by glucose-1-phosphate thymidylyltransferase: Sta7437_2741.
Step 2: dTDP-glucose <=> dTDP-4-oxo-6-deoxy-D-glucose. dTDP-glucose <=> dTDP-4-oxo-6-deoxy-D-glucose + H2O (R06513, EC 4.2.1.46). Catalysed by dTDP-glucose 4,6-dehydratase: Sta7437_2740.
Step 3: dTDP-4-oxo-6-deoxy-D-glucose <=> dTDP-4-dehydro-beta-L-rhamnose (R06514, EC 5.1.3.13). Catalysed by dTDP-4-dehydrorhamnose 3,5-epimerase: Sta7437_2743.
Step 4: dTDP-4-dehydro-beta-L-rhamnose <=> dTDP-L-rhamnose. dTDP-L-rhamnose + NADP+ <=> dTDP-4-dehydro-beta-L-rhamnose + NADPH + H+ (R02777, EC 1.1.1.133). Catalysed by dTDP-4-dehydrorhamnose reductase: Sta7437_2184, Sta7437_2742.

Zeaxanthin biosynthesis, lycopene => beta-carotene => zeaxanthin (module M01045, complete in this genome)
Step 1: Lycopene <=> gamma-Carotene (R05341, EC 5.5.1.19). Catalysed by lycopene cyclase CruA: Sta7437_3925; lycopene cyclase CruP: Sta7437_4296.
Step 2: gamma-Carotene <=> beta-Carotene (R03824, EC 5.5.1.19). Catalysed by lycopene cyclase CruA: Sta7437_3925; lycopene cyclase CruP: Sta7437_4296.
Step 3: beta-Carotene <=> beta-Cryptoxanthin. beta-Carotene + 2 Reduced ferredoxin + H+ + Oxygen <=> beta-Cryptoxanthin + 2 Oxidized ferredoxin + H2O (R07558, EC 1.14.13.-). Catalysed by beta-carotene hydroxylase: Sta7437_1044.
Step 4: beta-Cryptoxanthin <=> Zeaxanthin. beta-Cryptoxanthin + 2 Reduced ferredoxin + H+ + Oxygen <=> Zeaxanthin + 2 Oxidized ferredoxin + H2O (R07559, EC 1.14.13.-). Catalysed by beta-carotene hydroxylase: Sta7437_1044.

C10-C20 isoprenoid biosynthesis, bacteria (module M00364, complete in this genome)
Step 1: Dimethylallyl diphosphate + Isopentenyl diphosphate <=> Geranyl diphosphate. Dimethylallyl diphosphate + Isopentenyl diphosphate <=> Diphosphate + Geranyl diphosphate (R01658, EC 2.5.1.1). Catalysed by geranylgeranyl diphosphate synthase, type II: Sta7437_3431.
Step 2: Geranyl diphosphate + Isopentenyl diphosphate <=> trans,trans-Farnesyl diphosphate. Geranyl diphosphate + Isopentenyl diphosphate <=> Diphosphate + trans,trans-Farnesyl diphosphate (R02003, EC 2.5.1.10). Catalysed by geranylgeranyl diphosphate synthase, type II: Sta7437_3431.
Step 3: trans,trans-Farnesyl diphosphate + Isopentenyl diphosphate <=> Geranylgeranyl diphosphate. trans,trans-Farnesyl diphosphate + Isopentenyl diphosphate <=> Diphosphate + Geranylgeranyl diphosphate (R02061, EC 2.5.1.29). Catalysed by geranylgeranyl diphosphate synthase, type II: Sta7437_3431.

Cysteine biosynthesis, serine => cysteine (module M00021, complete in this genome)
Step 1: L-Serine <=> O-Acetyl-L-serine. L-Serine + Acetyl-CoA <=> O-Acetyl-L-serine + CoA (R00586, EC 2.3.1.30). Catalysed by serine O-acetyltransferase: Sta7437_0559.
Step 2: O-Acetyl-L-serine + Hydrogen sulfide <=> L-Cysteine. O-Acetyl-L-serine + Hydrogen sulfide <=> L-Cysteine + Acetate (R00897, EC 2.5.1.47). Catalysed by cysteine synthase: Sta7437_0144, Sta7437_3796.

Histidine biosynthesis, PRPP => histidine (module M00026, partly present)
Step 1: 5-Phospho-alpha-D-ribose 1-diphosphate <=> 1-(5-Phospho-D-ribosyl)-ATP. 1-(5-Phospho-D-ribosyl)-ATP + Diphosphate <=> ATP + 5-Phospho-alpha-D-ribose 1-diphosphate (R01071, EC 2.4.2.17). Catalysed by ATP phosphoribosyltransferase: Sta7437_4202; ATP phosphoribosyltransferase regulatory subunit: Sta7437_3083.
Step 2: 1-(5-Phospho-D-ribosyl)-ATP <=> Phosphoribosyl-AMP. 1-(5-Phospho-D-ribosyl)-ATP + H2O <=> Phosphoribosyl-AMP + Diphosphate (R04035, EC 3.6.1.31). Catalysed by phosphoribosyl-AMP cyclohydrolase / phosphoribosyl-ATP pyrophosphohydrolase: Sta7437_2374.
Step 3: Phosphoribosyl-AMP <=> 5-(5-Phospho-D-ribosylaminoformimino)-1-(5-phosphoribosyl)-imidazole-4-carboxamide. Phosphoribosyl-AMP + H2O <=> 5-(5-Phospho-D-ribosylaminoformimino)-1-(5-phosphoribosyl)-imidazole-4-carboxamide (R04037, EC 3.5.4.19). Catalysed by phosphoribosyl-AMP cyclohydrolase / phosphoribosyl-ATP pyrophosphohydrolase: Sta7437_2374.
Step 4: 5-(5-Phospho-D-ribosylaminoformimino)-1-(5-phosphoribosyl)-imidazole-4-carboxamide <=> N-(5'-Phospho-D-1'-ribulosylformimino)-5-amino-1-(5''-phospho-D-ribosyl)-4-imidazolecarboxamide (R04640, EC 5.3.1.16). Catalysed by phosphoribosylformimino-5-aminoimidazole carboxamide ribotide isomerase: Sta7437_1045.
Step 5: N-(5'-Phospho-D-1'-ribulosylformimino)-5-amino-1-(5''-phospho-D-ribosyl)-4-imidazolecarboxamide <=> D-erythro-1-(Imidazol-4-yl)glycerol 3-phosphate. N-(5'-Phospho-D-1'-ribulosylformimino)-5-amino-1-(5''-phospho-D-ribosyl)-4-imidazolecarboxamide + L-Glutamine <=> D-erythro-1-(Imidazol-4-yl)glycerol 3-phosphate + 1-(5'-Phosphoribosyl)-5-amino-4-imidazolecarboxamide + L-Glutamate (R04558, EC 4.3.2.10). Catalysed by imidazole glycerol-phosphate synthase subunit HisF: Sta7437_1055; imidazole glycerol-phosphate synthase subunit HisH: Sta7437_3221.
Step 6: D-erythro-1-(Imidazol-4-yl)glycerol 3-phosphate <=> 3-(Imidazol-4-yl)-2-oxopropyl phosphate. D-erythro-1-(Imidazol-4-yl)glycerol 3-phosphate <=> 3-(Imidazol-4-yl)-2-oxopropyl phosphate + H2O (R03457, EC 4.2.1.19). Catalysed by imidazoleglycerol-phosphate dehydratase: Sta7437_3843.
